Reactions with no subsystem in an organism or community that the file does not name (part 22 of 106)
Subsystem of modelKMX_Humantransferin (edkerk/pcSecYeastSpecies), a genome-scale metabolic model of an organism or community that the file does not name. It holds 17128 reactions and 738 genes.

4476. r_KLMA_20587_subunit_degradation
   351 ATP + 351 H2O + KLMA 20587 subunit => 351 H+ + 351 ADP + 351 phosphate + 27 L-glycine + 18 L-serine + 8 L-glutamate + 6 L-glutamine + 9 L-aspartate + 18 L-alanine + 16 L-asparagine + 6 L-arginine + 22 L-threonine + 7 L-cysteine + 4 L-tryptophan + 9 L-methionine + 30 L-leucine + 15 L-valine + 12 L-isoleucine + 7 L-lysine + 13 L-proline + 7 L-histidine + 26 L-phenylalanine + 11 L-tyrosine  (cytoplasm)

4477. KLMA_20587_cycle_accumulation
   KLMA_20587_misf => KLMA_20587_misf2  (endoplasmic reticulum)

4478. KLMA_20587 Mature
   KLMA_20587[Golgi] => KLMA 20587 mature[Golgi]  (Golgi)

4479. KLMA_20592_ERAD2B
   KLMA_20592_misf => KLMA_20592_misf_G1  (endoplasmic reticulum)

4480. KLMA_20592_ER no real function3
   KLMA_20592_misf_G1 => KLMA_20592_misf_G2  (endoplasmic reticulum)

4481. KLMA_20592_ER no real function4
   KLMA_20592_misf_G2 => KLMA_20592_misf_G3  (endoplasmic reticulum)

4482. KLMA 20592 GPImisfoldII
   KLMA_20592_misf_G3 => KLMA_20592_misf_G4  (endoplasmic reticulum)

4483. KLMA_20592_Survaliancecplx formation of misfoled protein_Yos9p_Hrd3p_Hrd1p_Usa1p_Der1p
   KLMA_20592_misf_G4 => KLMA_20592_misf_G5  (endoplasmic reticulum)

4484. KLMA 20592 ERAD sec Dsk2p Rad23p Uba1p complex
   KLMA 20592 misf G6 => KLMA 20592 misfolding  (cytoplasm)

4485. KLMA_20592_degradation_misfolding_c
   KLMA 20592 misfolding => KLMA 20592 subunit  (cytoplasm)

4486. r_KLMA_20592_subunit_degradation
   455 ATP + 455 H2O + KLMA 20592 subunit => 455 H+ + 455 ADP + 455 phosphate + 22 L-glycine + 27 L-serine + 18 L-glutamate + 10 L-glutamine + 6 L-aspartate + 30 L-alanine + 18 L-asparagine + 7 L-arginine + 30 L-threonine + L-cysteine + 7 L-tryptophan + 13 L-methionine + 39 L-leucine + 24 L-valine + 25 L-isoleucine + 34 L-lysine + 10 L-proline + 5 L-histidine + 10 L-phenylalanine + 15 L-tyrosine  (cytoplasm)

4487. KLMA_20592_cycle_accumulation
   KLMA_20592_misf => KLMA_20592_misf2  (endoplasmic reticulum)

4488. KLMA_20592 Mature
   KLMA_20592[Golgi] => KLMA 20592 mature[Golgi]  (Golgi)

4489. KLMA 20600 M9 ERAD2B
   KLMA_20600_M9_misf => KLMA_20600_M9_misf_G1  (endoplasmic reticulum)

4490. KLMA 20600 M9 GPImisfoldII
   KLMA_20600_M9_misf_G3 => KLMA_20600_M9_misf_G4  (endoplasmic reticulum)

4491. KLMA 20600 M9 sec Cue1p Ubc6p Ubc7p Hrd1p Hrd3p Der1p complex
   KLMA_20600_M9_misf_G4 => KLMA_20600_M9_misf_G5  (endoplasmic reticulum)

4492. KLMA 20600 M9 ERADM2 sec Cue1p Ubc6p Ubc7p Doa10p complex
   KLMA_20600_M9_misf_G4 => KLMA_20600_M9_misf_G5  (endoplasmic reticulum)

4493. KLMA_20600_degradation_misfolding_c
   KLMA 20600 misfolding => KLMA 20600 subunit  (cytoplasm)

4494. r_KLMA_20600_subunit_degradation
   678 ATP + 678 H2O + KLMA 20600 subunit => 678 H+ + 678 ADP + 678 phosphate + 28 L-glycine + 34 L-serine + 33 L-glutamate + 13 L-glutamine + 27 L-aspartate + 26 L-alanine + 26 L-asparagine + 31 L-arginine + 32 L-threonine + 11 L-cysteine + 13 L-tryptophan + 17 L-methionine + 46 L-leucine + 34 L-valine + 43 L-isoleucine + 31 L-lysine + 26 L-proline + 13 L-histidine + 22 L-phenylalanine + 17 L-tyrosine  (cytoplasm)

4495. KLMA 20600 M9 cycle accumulation
   KLMA_20600_M9_misf => KLMA_20600_M9_misf2  (endoplasmic reticulum)

4496. KLMA 20600 M8 GLNG Golgi N linked glycosylation I sec Och1p complex
   2 GDP-alpha-D-mannose[Golgi] + KLMA 20600 M8[Golgi] => 2 GDP[Golgi] + KLMA 20600 M8 GNG G1[Golgi]  (Golgi)

4497. KLMA 20600 M8 GLNG Golgi N linked glycosylation II sec MPOLI complex
   2 GDP-alpha-D-mannose[Golgi] + KLMA 20600 M8 GNG G1[Golgi] => 2 GDP[Golgi] + KLMA 20600 M8 GNG G2[Golgi]  (Golgi)

4498. KLMA 20600 M8 GLNG Golgi N linked glycosylation III sec MPoLII complex
   15.6 GDP-alpha-D-mannose[Golgi] + KLMA 20600 M8 GNG G2[Golgi] => 15.6 GDP[Golgi] + KLMA 20600 M8 GNG G3[Golgi]  (Golgi)

4499. KLMA 20600 M8 GLNG Golgi N linked glycosylation II sec Mnn1p Mnn2p Mnn5p complex
   2 GDP-alpha-D-mannose[Golgi] + KLMA 20600 M8 GNG G3[Golgi] => 2 GDP[Golgi] + KLMA 20600 M8 GNG G4[Golgi]  (Golgi)

4500. KLMA_20600_M8_GNG_G4 Mature
   KLMA 20600 M8 GNG G4[Golgi] => KLMA 20600 M8 GNG G4 mature[Golgi]  (Golgi)

4501. KLMA_20600_M8_GNG_G4_mature_GLER3_final demand
   KLMA_20600_mature => KLMA_20600_folding  (endoplasmic reticulum)

4502. KLMA_20608 folding into mm
   KLMA_20608_peptide => KLMA_20608_folding  (mitochondrial membrane)

4503. KLMA_20608 Misfolding
   KLMA_20608_folding => KLMA_20608_misfolding  (mitochondrial membrane)

4504. KLMA_20608 Misfolding
   KLMA_20608_misfolding => KLMA_20608_subunit  (mitochondrial membrane)

4505. KLMA 20612 OG M1 M9 ERAD2B
   KLMA_20612_OG_M1_M9_misf => KLMA_20612_OG_M1_M9_misf_G1  (endoplasmic reticulum)

4506. KLMA 20612 OG M1 M9 GPImisfoldII
   KLMA_20612_OG_M1_M9_misf_G3 => KLMA_20612_OG_M1_M9_misf_G4  (endoplasmic reticulum)

4507. KLMA_20612_OG_M1_M9_Survaliancecplx formation of misfoled protein_Yos9p_Hrd3p_Hrd1p_Usa1p_Der1p
   KLMA_20612_OG_M1_M9_misf_G4 => KLMA_20612_OG_M1_M9_misf_G5  (endoplasmic reticulum)

4508. KLMA_20612_degradation_misfolding_c
   KLMA 20612 misfolding => KLMA 20612 subunit  (cytoplasm)

4509. r_KLMA_20612_subunit_degradation
   596 ATP + 596 H2O + KLMA 20612 subunit => 596 H+ + 596 ADP + 596 phosphate + 31 L-glycine + 38 L-serine + 30 L-glutamate + 8 L-glutamine + 33 L-aspartate + 25 L-alanine + 29 L-asparagine + 16 L-arginine + 22 L-threonine + 5 L-cysteine + 9 L-tryptophan + 17 L-methionine + 24 L-leucine + 24 L-valine + 24 L-isoleucine + 38 L-lysine + 24 L-proline + 12 L-histidine + 26 L-phenylalanine + 25 L-tyrosine  (cytoplasm)

4510. KLMA 20612 OG M1 M9 cycle accumulation
   KLMA_20612_OG_M1_M9_misf => KLMA_20612_OG_M1_M9_misf2  (endoplasmic reticulum)

4511. KLMA 20612 OG M1 M8 GLNG Golgi N linked glycosylation I sec Och1p complex
   2 GDP-alpha-D-mannose[Golgi] + KLMA 20612 OG M1 M8[Golgi] => 2 GDP[Golgi] + KLMA 20612 OG M1 M8 GNG G1[Golgi]  (Golgi)

4512. KLMA 20612 OG M1 M8 GLNG Golgi N linked glycosylation II sec MPOLI complex
   2 GDP-alpha-D-mannose[Golgi] + KLMA 20612 OG M1 M8 GNG G1[Golgi] => 2 GDP[Golgi] + KLMA 20612 OG M1 M8 GNG G2[Golgi]  (Golgi)

4513. KLMA 20612 OG M1 M8 GLNG Golgi N linked glycosylation III sec MPoLII complex
   15.6 GDP-alpha-D-mannose[Golgi] + KLMA 20612 OG M1 M8 GNG G2[Golgi] => 15.6 GDP[Golgi] + KLMA 20612 OG M1 M8 GNG G3[Golgi]  (Golgi)

4514. KLMA 20612 OG M1 M8 GLNG Golgi N linked glycosylation II sec Mnn1p Mnn2p Mnn5p complex
   2 GDP-alpha-D-mannose[Golgi] + KLMA 20612 OG M1 M8 GNG G3[Golgi] => 2 GDP[Golgi] + KLMA 20612 OG M1 M8 GNG G4[Golgi]  (Golgi)

4515. KLMA 20612 OG M1 M8 GNG G4 GLOG Golgi O linked manosylation I sec Kre2p ktr1p ktr3p complex
   3 GDP-alpha-D-mannose[Golgi] + KLMA 20612 OG M1 M8 GNG G4[Golgi] => 3 GDP[Golgi] + KLMA 20612 OG M1 M8 GNG G4 GOG G1[Golgi]  (Golgi)

4516. KLMA 20612 OG M1 M8 GNG G4 GLOG Golgi O linked manosylation II sec Mnn1p complex
   2 GDP-alpha-D-mannose[Golgi] + KLMA 20612 OG M1 M8 GNG G4 GOG G1[Golgi] => 2 GDP[Golgi] + KLMA 20612 OG M1 M8 GNG G4 GOG G2[Golgi]  (Golgi)

4517. KLMA_20612_OG_M1_M8_GNG_G4_GOG_G2 Mature
   KLMA 20612 OG M1 M8 GNG G4 GOG G2[Golgi] => KLMA 20612 OG M1 M8 GNG G4 GOG G2 mature[Golgi]  (Golgi)

4518. KLMA 20626 OG M1 ERAD2B
   KLMA_20626_OG_M1_misf => KLMA_20626_OG_M1_misf_G1  (endoplasmic reticulum)

4519. KLMA_20626_OG_M1_ER no real function3
   KLMA_20626_OG_M1_misf_G1 => KLMA_20626_OG_M1_misf_G2  (endoplasmic reticulum)

4520. KLMA_20626_OG_M1_ER no real function4
   KLMA_20626_OG_M1_misf_G2 => KLMA_20626_OG_M1_misf_G3  (endoplasmic reticulum)

4521. KLMA 20626 OG M1 GPImisfoldII
   KLMA_20626_OG_M1_misf_G3 => KLMA_20626_OG_M1_misf_G4  (endoplasmic reticulum)

4522. KLMA_20626_OG_M1_Survaliancecplx formation of misfoled protein_Yos9p_Hrd3p_Hrd1p_Usa1p_Der1p
   KLMA_20626_OG_M1_misf_G4 => KLMA_20626_OG_M1_misf_G5  (endoplasmic reticulum)

4523. KLMA_20626_degradation_misfolding_c
   KLMA 20626 misfolding => KLMA 20626 subunit  (cytoplasm)

4524. r_KLMA_20626_subunit_degradation
   165 ATP + 165 H2O + KLMA 20626 subunit => 165 H+ + 165 ADP + 165 phosphate + 6 L-glycine + 8 L-serine + 8 L-glutamate + 7 L-glutamine + 7 L-aspartate + 9 L-alanine + 5 L-asparagine + 11 L-arginine + 3 L-threonine + L-tryptophan + 7 L-methionine + 16 L-leucine + L-valine + 11 L-isoleucine + 9 L-lysine + 7 L-proline + 4 L-histidine + 2 L-phenylalanine + 6 L-tyrosine  (cytoplasm)

4525. KLMA 20626 OG M1 cycle accumulation
   KLMA_20626_OG_M1_misf => KLMA_20626_OG_M1_misf2  (endoplasmic reticulum)

4526. KLMA 20626 OG M1 GLOG Golgi O linked manosylation I sec Kre2p ktr1p ktr3p complex
   3 GDP-alpha-D-mannose[Golgi] + KLMA 20626 OG M1[Golgi] => 3 GDP[Golgi] + KLMA 20626 OG M1 GOG G1[Golgi]  (Golgi)

4527. KLMA 20626 OG M1 GLOG Golgi O linked manosylation II sec Mnn1p complex
   2 GDP-alpha-D-mannose[Golgi] + KLMA 20626 OG M1 GOG G1[Golgi] => 2 GDP[Golgi] + KLMA 20626 OG M1 GOG G2[Golgi]  (Golgi)

4528. KLMA_20626_OG_M1_GOG_G2 Mature
   KLMA 20626 OG M1 GOG G2[Golgi] => KLMA 20626 OG M1 GOG G2 mature[Golgi]  (Golgi)

4529. KLMA_20638_ERAD2B
   KLMA_20638_misf => KLMA_20638_misf_G1  (endoplasmic reticulum)

4530. KLMA_20638_ER no real function3
   KLMA_20638_misf_G1 => KLMA_20638_misf_G2  (endoplasmic reticulum)

4531. KLMA_20638_ER no real function4
   KLMA_20638_misf_G2 => KLMA_20638_misf_G3  (endoplasmic reticulum)

4532. KLMA 20638 GPImisfoldII
   KLMA_20638_misf_G3 => KLMA_20638_misf_G4  (endoplasmic reticulum)

4533. KLMA_20638_Survaliancecplx formation of misfoled protein_Yos9p_Hrd3p_Hrd1p_Usa1p_Der1p
   KLMA_20638_misf_G4 => KLMA_20638_misf_G5  (endoplasmic reticulum)

4534. KLMA 20638 ERAD sec Dsk2p Rad23p Uba1p complex
   KLMA 20638 misf G6 => KLMA 20638 misfolding  (cytoplasm)

4535. KLMA_20638_degradation_misfolding_c
   KLMA 20638 misfolding => KLMA 20638 subunit  (cytoplasm)

4536. r_KLMA_20638_subunit_degradation
   742 ATP + 742 H2O + KLMA 20638 subunit => 742 H+ + 742 ADP + 742 phosphate + 49 L-glycine + 48 L-serine + 30 L-glutamate + 10 L-glutamine + 15 L-aspartate + 46 L-alanine + 22 L-asparagine + 27 L-arginine + 34 L-threonine + 9 L-cysteine + 10 L-tryptophan + 17 L-methionine + 75 L-leucine + 39 L-valine + 36 L-isoleucine + 21 L-lysine + 20 L-proline + 9 L-histidine + 37 L-phenylalanine + 18 L-tyrosine  (cytoplasm)

4537. KLMA_20638_cycle_accumulation
   KLMA_20638_misf => KLMA_20638_misf2  (endoplasmic reticulum)

4538. KLMA_20638 Mature
   KLMA_20638[Golgi] => KLMA 20638 mature[Golgi]  (Golgi)

4539. KLMA 20644 M9 ERAD2B
   KLMA_20644_M9_misf => KLMA_20644_M9_misf_G1  (endoplasmic reticulum)

4540. KLMA 20644 M9 GPImisfoldII
   KLMA_20644_M9_misf_G3 => KLMA_20644_M9_misf_G4  (endoplasmic reticulum)

4541. KLMA_20644_M9_Survaliancecplx formation of misfoled protein_Yos9p_Hrd3p_Hrd1p_Usa1p_Der1p
   KLMA_20644_M9_misf_G4 => KLMA_20644_M9_misf_G5  (endoplasmic reticulum)

4542. KLMA_20644_degradation_misfolding_c
   KLMA 20644 misfolding => KLMA 20644 subunit  (cytoplasm)

4543. r_KLMA_20644_subunit_degradation
   2009 ATP + 2009 H2O + KLMA 20644 subunit => 2009 H+ + 2009 ADP + 2009 phosphate + 73 L-glycine + 122 L-serine + 103 L-glutamate + 55 L-glutamine + 94 L-aspartate + 94 L-alanine + 93 L-asparagine + 74 L-arginine + 97 L-threonine + 20 L-cysteine + 20 L-tryptophan + 50 L-methionine + 154 L-leucine + 87 L-valine + 113 L-isoleucine + 105 L-lysine + 49 L-proline + 26 L-histidine + 61 L-phenylalanine + 57 L-tyrosine  (cytoplasm)

4544. KLMA 20644 M9 cycle accumulation
   KLMA_20644_M9_misf => KLMA_20644_M9_misf2  (endoplasmic reticulum)

4545. KLMA 20644 M8 GLNG Golgi N linked glycosylation I sec Och1p complex
   8 GDP-alpha-D-mannose[Golgi] + KLMA 20644 M8[Golgi] => 8 GDP[Golgi] + KLMA 20644 M8 GNG G1[Golgi]  (Golgi)

4546. KLMA 20644 M8 GLNG Golgi N linked glycosylation II sec MPOLI complex
   8 GDP-alpha-D-mannose[Golgi] + KLMA 20644 M8 GNG G1[Golgi] => 8 GDP[Golgi] + KLMA 20644 M8 GNG G2[Golgi]  (Golgi)

4547. KLMA 20644 M8 GLNG Golgi N linked glycosylation III sec MPoLII complex
   62.4 GDP-alpha-D-mannose[Golgi] + KLMA 20644 M8 GNG G2[Golgi] => 62.4 GDP[Golgi] + KLMA 20644 M8 GNG G3[Golgi]  (Golgi)

4548. KLMA 20644 M8 GLNG Golgi N linked glycosylation II sec Mnn1p Mnn2p Mnn5p complex
   8 GDP-alpha-D-mannose[Golgi] + KLMA 20644 M8 GNG G3[Golgi] => 8 GDP[Golgi] + KLMA 20644 M8 GNG G4[Golgi]  (Golgi)

4549. KLMA_20644_M8_GNG_G4 Mature
   KLMA 20644 M8 GNG G4[Golgi] => KLMA 20644 M8 GNG G4 mature[Golgi]  (Golgi)

4550. KLMA 20657 OG M1 M9 ERAD2B
   KLMA_20657_OG_M1_M9_misf => KLMA_20657_OG_M1_M9_misf_G1  (endoplasmic reticulum)

4551. KLMA 20657 OG M1 M9 GPImisfoldII
   KLMA_20657_OG_M1_M9_misf_G3 => KLMA_20657_OG_M1_M9_misf_G4  (endoplasmic reticulum)

4552. KLMA 20657 OG M1 M9 sec Cue1p Ubc6p Ubc7p Hrd1p Hrd3p Der1p complex
   KLMA_20657_OG_M1_M9_misf_G4 => KLMA_20657_OG_M1_M9_misf_G5  (endoplasmic reticulum)

4553. KLMA 20657 OG M1 M9 ERADM2 sec Cue1p Ubc6p Ubc7p Doa10p complex
   KLMA_20657_OG_M1_M9_misf_G4 => KLMA_20657_OG_M1_M9_misf_G5  (endoplasmic reticulum)

4554. KLMA_20657_degradation_misfolding_c
   KLMA 20657 misfolding => KLMA 20657 subunit  (cytoplasm)

4555. r_KLMA_20657_subunit_degradation
   1055 ATP + 1055 H2O + KLMA 20657 subunit => 1055 H+ + 1055 ADP + 1055 phosphate + 53 L-glycine + 62 L-serine + 45 L-glutamate + 20 L-glutamine + 42 L-aspartate + 67 L-alanine + 25 L-asparagine + 26 L-arginine + 40 L-threonine + 5 L-cysteine + 17 L-tryptophan + 11 L-methionine + 88 L-leucine + 50 L-valine + 55 L-isoleucine + 52 L-lysine + 37 L-proline + 29 L-histidine + 51 L-phenylalanine + 38 L-tyrosine  (cytoplasm)

4556. KLMA 20657 OG M1 M9 cycle accumulation
   KLMA_20657_OG_M1_M9_misf => KLMA_20657_OG_M1_M9_misf2  (endoplasmic reticulum)

4557. KLMA 20657 OG M1 M8 GLNG Golgi N linked glycosylation I sec Och1p complex
   GDP-alpha-D-mannose[Golgi] + KLMA 20657 OG M1 M8[Golgi] => GDP[Golgi] + KLMA 20657 OG M1 M8 GNG G1[Golgi]  (Golgi)

4558. KLMA 20657 OG M1 M8 GLNG Golgi N linked glycosylation II sec MPOLI complex
   GDP-alpha-D-mannose[Golgi] + KLMA 20657 OG M1 M8 GNG G1[Golgi] => GDP[Golgi] + KLMA 20657 OG M1 M8 GNG G2[Golgi]  (Golgi)

4559. KLMA 20657 OG M1 M8 GLNG Golgi N linked glycosylation III sec MPoLII complex
   7.8 GDP-alpha-D-mannose[Golgi] + KLMA 20657 OG M1 M8 GNG G2[Golgi] => 7.8 GDP[Golgi] + KLMA 20657 OG M1 M8 GNG G3[Golgi]  (Golgi)

4560. KLMA 20657 OG M1 M8 GLNG Golgi N linked glycosylation II sec Mnn1p Mnn2p Mnn5p complex
   GDP-alpha-D-mannose[Golgi] + KLMA 20657 OG M1 M8 GNG G3[Golgi] => GDP[Golgi] + KLMA 20657 OG M1 M8 GNG G4[Golgi]  (Golgi)

4561. KLMA 20657 OG M1 M8 GNG G4 GLOG Golgi O linked manosylation I sec Kre2p ktr1p ktr3p complex
   3 GDP-alpha-D-mannose[Golgi] + KLMA 20657 OG M1 M8 GNG G4[Golgi] => 3 GDP[Golgi] + KLMA 20657 OG M1 M8 GNG G4 GOG G1[Golgi]  (Golgi)

4562. KLMA 20657 OG M1 M8 GNG G4 GLOG Golgi O linked manosylation II sec Mnn1p complex
   2 GDP-alpha-D-mannose[Golgi] + KLMA 20657 OG M1 M8 GNG G4 GOG G1[Golgi] => 2 GDP[Golgi] + KLMA 20657 OG M1 M8 GNG G4 GOG G2[Golgi]  (Golgi)

4563. KLMA_20657_OG_M1_M8_GNG_G4_GOG_G2 Mature
   KLMA 20657 OG M1 M8 GNG G4 GOG G2[Golgi] => KLMA 20657 OG M1 M8 GNG G4 GOG G2 mature[Golgi]  (Golgi)

4564. KLMA_20673 folding into n
   KLMA 20673 peptide => KLMA 20673 folding  (nucleus)

4565. KLMA_20673 Misfolding
   KLMA 20673 folding => KLMA 20673 misfolding  (nucleus)

4566. KLMA_20673 Misfolding
   KLMA 20673 misfolding => KLMA 20673 subunit  (nucleus)

4567. KLMA_20681 folding into vm
   KLMA_20681_peptide => KLMA_20681_folding  (vacuolar membrane)

4568. KLMA_20681 Misfolding
   KLMA_20681_folding => KLMA_20681_misfolding  (vacuolar membrane)

4569. KLMA_20681 Misfolding
   KLMA_20681_misfolding => KLMA_20681_subunit  (vacuolar membrane)

4570. KLMA 20687 OG M1 M9 ERAD2B
   KLMA_20687_OG_M1_M9_misf => KLMA_20687_OG_M1_M9_misf_G1  (endoplasmic reticulum)

4571. KLMA 20687 OG M1 M9 GPImisfoldII
   KLMA_20687_OG_M1_M9_misf_G3 => KLMA_20687_OG_M1_M9_misf_G4  (endoplasmic reticulum)

4572. KLMA 20687 OG M1 M9 sec Cue1p Ubc6p Ubc7p Hrd1p Hrd3p Der1p complex
   KLMA_20687_OG_M1_M9_misf_G4 => KLMA_20687_OG_M1_M9_misf_G5  (endoplasmic reticulum)

4573. KLMA 20687 OG M1 M9 ERADM2 sec Cue1p Ubc6p Ubc7p Doa10p complex
   KLMA_20687_OG_M1_M9_misf_G4 => KLMA_20687_OG_M1_M9_misf_G5  (endoplasmic reticulum)

4574. KLMA_20687_degradation_misfolding_c
   KLMA 20687 misfolding => KLMA 20687 subunit  (cytoplasm)

4575. r_KLMA_20687_subunit_degradation
   495 ATP + 495 H2O + KLMA 20687 subunit => 495 H+ + 495 ADP + 495 phosphate + 16 L-glycine + 21 L-serine + 11 L-glutamate + 10 L-glutamine + 12 L-aspartate + 24 L-alanine + 19 L-asparagine + 12 L-arginine + 21 L-threonine + 7 L-cysteine + 8 L-tryptophan + 7 L-methionine + 59 L-leucine + 19 L-valine + 34 L-isoleucine + 19 L-lysine + 14 L-proline + 8 L-histidine + 37 L-phenylalanine + 24 L-tyrosine  (cytoplasm)

4576. KLMA 20687 OG M1 M9 cycle accumulation
   KLMA_20687_OG_M1_M9_misf => KLMA_20687_OG_M1_M9_misf2  (endoplasmic reticulum)

4577. KLMA 20687 OG M1 M8 GLNG Golgi N linked glycosylation I sec Och1p complex
   2 GDP-alpha-D-mannose[Golgi] + KLMA 20687 OG M1 M8[Golgi] => 2 GDP[Golgi] + KLMA 20687 OG M1 M8 GNG G1[Golgi]  (Golgi)

4578. KLMA 20687 OG M1 M8 GLNG Golgi N linked glycosylation II sec MPOLI complex
   2 GDP-alpha-D-mannose[Golgi] + KLMA 20687 OG M1 M8 GNG G1[Golgi] => 2 GDP[Golgi] + KLMA 20687 OG M1 M8 GNG G2[Golgi]  (Golgi)

4579. KLMA 20687 OG M1 M8 GLNG Golgi N linked glycosylation III sec MPoLII complex
   15.6 GDP-alpha-D-mannose[Golgi] + KLMA 20687 OG M1 M8 GNG G2[Golgi] => 15.6 GDP[Golgi] + KLMA 20687 OG M1 M8 GNG G3[Golgi]  (Golgi)

4580. KLMA 20687 OG M1 M8 GLNG Golgi N linked glycosylation II sec Mnn1p Mnn2p Mnn5p complex
   2 GDP-alpha-D-mannose[Golgi] + KLMA 20687 OG M1 M8 GNG G3[Golgi] => 2 GDP[Golgi] + KLMA 20687 OG M1 M8 GNG G4[Golgi]  (Golgi)

4581. KLMA 20687 OG M1 M8 GNG G4 GLOG Golgi O linked manosylation I sec Kre2p ktr1p ktr3p complex
   3 GDP-alpha-D-mannose[Golgi] + KLMA 20687 OG M1 M8 GNG G4[Golgi] => 3 GDP[Golgi] + KLMA 20687 OG M1 M8 GNG G4 GOG G1[Golgi]  (Golgi)

4582. KLMA 20687 OG M1 M8 GNG G4 GLOG Golgi O linked manosylation II sec Mnn1p complex
   2 GDP-alpha-D-mannose[Golgi] + KLMA 20687 OG M1 M8 GNG G4 GOG G1[Golgi] => 2 GDP[Golgi] + KLMA 20687 OG M1 M8 GNG G4 GOG G2[Golgi]  (Golgi)

4583. KLMA_20687_OG_M1_M8_GNG_G4_GOG_G2 Mature
   KLMA 20687 OG M1 M8 GNG G4 GOG G2[Golgi] => KLMA 20687 OG M1 M8 GNG G4 GOG G2 mature[Golgi]  (Golgi)

4584. KLMA 20690 GPI G6 OG M1 M9 ERAD2B
   KLMA_20690_GPI_G6_OG_M1_M9_misf => KLMA_20690_GPI_G6_OG_M1_M9_misf_G1  (endoplasmic reticulum)

4585. KLMA_20690_GPI_G6_OG_M1_M9_Survaliancecplx formation of misfoled protein_Yos9p_Hrd3p_Hrd1p_Usa1p_Der1p
   KLMA_20690_GPI_G6_OG_M1_M9_misf_G4 => KLMA_20690_GPI_G6_OG_M1_M9_misf_G5  (endoplasmic reticulum)

4586. KLMA_20690_degradation_misfolding_c
   KLMA 20690 misfolding => KLMA 20690 subunit  (cytoplasm)

4587. r_KLMA_20690_subunit_degradation
   769 ATP + 769 H2O + KLMA 20690 subunit => 769 H+ + 769 ADP + 769 phosphate + 43 L-glycine + 59 L-serine + 16 L-glutamate + 16 L-glutamine + 29 L-aspartate + 48 L-alanine + 39 L-asparagine + 14 L-arginine + 35 L-threonine + 8 L-cysteine + 5 L-tryptophan + 8 L-methionine + 77 L-leucine + 55 L-valine + 37 L-isoleucine + 19 L-lysine + 30 L-proline + 10 L-histidine + 26 L-phenylalanine + 19 L-tyrosine  (cytoplasm)

4588. KLMA 20690 GPI G6 OG M1 M9 cycle accumulation
   KLMA_20690_GPI_G6_OG_M1_M9_misf => KLMA_20690_GPI_G6_OG_M1_M9_misf2  (endoplasmic reticulum)

4589. KLMA 20690 GPI G6 OG M1 M8 GLNG Golgi N linked glycosylation I sec Och1p complex
   7 GDP-alpha-D-mannose[Golgi] + KLMA 20690 GPI G6 OG M1 M8[Golgi] => 7 GDP[Golgi] + KLMA 20690 GPI G6 OG M1 M8 GNG G1[Golgi]  (Golgi)

4590. KLMA 20690 GPI G6 OG M1 M8 GLNG Golgi N linked glycosylation II sec MPOLI complex
   7 GDP-alpha-D-mannose[Golgi] + KLMA 20690 GPI G6 OG M1 M8 GNG G1[Golgi] => 7 GDP[Golgi] + KLMA 20690 GPI G6 OG M1 M8 GNG G2[Golgi]  (Golgi)

4591. KLMA 20690 GPI G6 OG M1 M8 GLNG Golgi N linked glycosylation III sec MPoLII complex
   54.6 GDP-alpha-D-mannose[Golgi] + KLMA 20690 GPI G6 OG M1 M8 GNG G2[Golgi] => 54.6 GDP[Golgi] + KLMA 20690 GPI G6 OG M1 M8 GNG G3[Golgi]  (Golgi)

4592. KLMA 20690 GPI G6 OG M1 M8 GLNG Golgi N linked glycosylation II sec Mnn1p Mnn2p Mnn5p complex
   7 GDP-alpha-D-mannose[Golgi] + KLMA 20690 GPI G6 OG M1 M8 GNG G3[Golgi] => 7 GDP[Golgi] + KLMA 20690 GPI G6 OG M1 M8 GNG G4[Golgi]  (Golgi)

4593. KLMA 20690 GPI G6 OG M1 M8 GNG G4 GLOG Golgi O linked manosylation I sec Kre2p ktr1p ktr3p complex
   6 GDP-alpha-D-mannose[Golgi] + KLMA 20690 GPI G6 OG M1 M8 GNG G4[Golgi] => 6 GDP[Golgi] + KLMA 20690 GPI G6 OG M1 M8 GNG G4 GOG G1[Golgi]  (Golgi)

4594. KLMA 20690 GPI G6 OG M1 M8 GNG G4 GLOG Golgi O linked manosylation II sec Mnn1p complex
   4 GDP-alpha-D-mannose[Golgi] + KLMA 20690 GPI G6 OG M1 M8 GNG G4 GOG G1[Golgi] => 4 GDP[Golgi] + KLMA 20690 GPI G6 OG M1 M8 GNG G4 GOG G2[Golgi]  (Golgi)

4595. KLMA_20690_GPI_G6_OG_M1_M8_GNG_G4_GOG_G2 Mature
   KLMA 20690 GPI G6 OG M1 M8 GNG G4 GOG G2[Golgi] => KLMA 20690 GPI G6 OG M1 M8 GNG G4 GOG G2 mature[Golgi]  (Golgi)

4596. KLMA 20691 M9 ERAD2B
   KLMA_20691_M9_misf => KLMA_20691_M9_misf_G1  (endoplasmic reticulum)

4597. KLMA 20691 M9 GPImisfoldII
   KLMA_20691_M9_misf_G3 => KLMA_20691_M9_misf_G4  (endoplasmic reticulum)

4598. KLMA 20691 M9 sec Cue1p Ubc6p Ubc7p Hrd1p Hrd3p Der1p complex
   KLMA_20691_M9_misf_G4 => KLMA_20691_M9_misf_G5  (endoplasmic reticulum)

4599. KLMA 20691 M9 ERADM2 sec Cue1p Ubc6p Ubc7p Doa10p complex
   KLMA_20691_M9_misf_G4 => KLMA_20691_M9_misf_G5  (endoplasmic reticulum)

4600. KLMA_20691_degradation_misfolding_c
   KLMA 20691 misfolding => KLMA 20691 subunit  (cytoplasm)

4601. r_KLMA_20691_subunit_degradation
   855 ATP + 855 H2O + KLMA 20691 subunit => 855 H+ + 855 ADP + 855 phosphate + 46 L-glycine + 33 L-serine + 63 L-glutamate + 23 L-glutamine + 50 L-aspartate + 64 L-alanine + 35 L-asparagine + 22 L-arginine + 43 L-threonine + L-cysteine + L-tryptophan + 12 L-methionine + 48 L-leucine + 55 L-valine + 43 L-isoleucine + 55 L-lysine + 17 L-proline + 8 L-histidine + 25 L-phenylalanine + 15 L-tyrosine  (cytoplasm)

4602. KLMA 20691 M9 cycle accumulation
   KLMA_20691_M9_misf => KLMA_20691_M9_misf2  (endoplasmic reticulum)

4603. KLMA 20691 M8 GLNG Golgi N linked glycosylation I sec Och1p complex
   2 GDP-alpha-D-mannose[Golgi] + KLMA 20691 M8[Golgi] => 2 GDP[Golgi] + KLMA 20691 M8 GNG G1[Golgi]  (Golgi)

4604. KLMA 20691 M8 GLNG Golgi N linked glycosylation II sec MPOLI complex
   2 GDP-alpha-D-mannose[Golgi] + KLMA 20691 M8 GNG G1[Golgi] => 2 GDP[Golgi] + KLMA 20691 M8 GNG G2[Golgi]  (Golgi)

4605. KLMA 20691 M8 GLNG Golgi N linked glycosylation III sec MPoLII complex
   15.6 GDP-alpha-D-mannose[Golgi] + KLMA 20691 M8 GNG G2[Golgi] => 15.6 GDP[Golgi] + KLMA 20691 M8 GNG G3[Golgi]  (Golgi)

4606. KLMA 20691 M8 GLNG Golgi N linked glycosylation II sec Mnn1p Mnn2p Mnn5p complex
   2 GDP-alpha-D-mannose[Golgi] + KLMA 20691 M8 GNG G3[Golgi] => 2 GDP[Golgi] + KLMA 20691 M8 GNG G4[Golgi]  (Golgi)

4607. KLMA_20691_M8_GNG_G4 Mature
   KLMA 20691 M8 GNG G4[Golgi] => KLMA 20691 M8 GNG G4 mature[Golgi]  (Golgi)

4608. KLMA_20691_M8_GNG_G4_mature_GLER3_final demand
   KLMA_20691_mature => KLMA_20691_folding  (endoplasmic reticulum)

4609. sec_BIP_NEFS_complex_formation
   KLMA_20691_folding + KLMA_60191_folding + KLMA_20353_folding => sec_BIP_NEFS_complex  (endoplasmic reticulum)

4610. sec_Kar2p_complex_formation
   KLMA_20691_folding => sec_Kar2p_complex  (endoplasmic reticulum)

4611. sec_acc_Kar2p_complex_formation
   KLMA_20691_folding => sec_acc_Kar2p_complex  (endoplasmic reticulum)

4612. KLMA_20722_ERAD2B
   KLMA_20722_misf => KLMA_20722_misf_G1  (endoplasmic reticulum)

4613. KLMA_20722_ER no real function3
   KLMA_20722_misf_G1 => KLMA_20722_misf_G2  (endoplasmic reticulum)

4614. KLMA_20722_ER no real function4
   KLMA_20722_misf_G2 => KLMA_20722_misf_G3  (endoplasmic reticulum)

4615. KLMA 20722 GPImisfoldII
   KLMA_20722_misf_G3 => KLMA_20722_misf_G4  (endoplasmic reticulum)

4616. KLMA 20722 sec Cue1p Ubc6p Ubc7p Hrd1p Hrd3p Der1p complex
   KLMA_20722_misf_G4 => KLMA_20722_misf_G5  (endoplasmic reticulum)

4617. KLMA_20722_ERADM2_sec_Cue1p_Ubc6p_Ubc7p_Doa10p_complex
   KLMA_20722_misf_G4 => KLMA_20722_misf_G5  (endoplasmic reticulum)

4618. KLMA 20722 ERAD sec Dsk2p Rad23p Uba1p complex
   KLMA 20722 misf G6 => KLMA 20722 misfolding  (cytoplasm)

4619. KLMA_20722_degradation_misfolding_c
   KLMA 20722 misfolding => KLMA 20722 subunit  (cytoplasm)

4620. r_KLMA_20722_subunit_degradation
   573 ATP + 573 H2O + KLMA 20722 subunit => 573 H+ + 573 ADP + 573 phosphate + 16 L-glycine + 24 L-serine + 39 L-glutamate + 16 L-glutamine + 25 L-aspartate + 28 L-alanine + 15 L-asparagine + 15 L-arginine + 20 L-threonine + 6 L-cysteine + 3 L-tryptophan + 11 L-methionine + 54 L-leucine + 28 L-valine + 31 L-isoleucine + 39 L-lysine + 15 L-proline + 13 L-histidine + 24 L-phenylalanine + 20 L-tyrosine  (cytoplasm)

4621. KLMA_20722_cycle_accumulation
   KLMA_20722_misf => KLMA_20722_misf2  (endoplasmic reticulum)

4622. KLMA_20722 Mature
   KLMA_20722[Golgi] => KLMA 20722 mature[Golgi]  (Golgi)

4623. KLMA_20722_mature_GLER3_final demand
   KLMA_20722_mature => KLMA_20722_folding  (endoplasmic reticulum)

4624. KLMA 20731 OG M1 ERAD2B
   KLMA_20731_OG_M1_misf => KLMA_20731_OG_M1_misf_G1  (endoplasmic reticulum)

4625. KLMA_20731_OG_M1_ER no real function3
   KLMA_20731_OG_M1_misf_G1 => KLMA_20731_OG_M1_misf_G2  (endoplasmic reticulum)

4626. KLMA_20731_OG_M1_ER no real function4
   KLMA_20731_OG_M1_misf_G2 => KLMA_20731_OG_M1_misf_G3  (endoplasmic reticulum)

4627. KLMA 20731 OG M1 GPImisfoldII
   KLMA_20731_OG_M1_misf_G3 => KLMA_20731_OG_M1_misf_G4  (endoplasmic reticulum)

4628. KLMA_20731_OG_M1_Survaliancecplx formation of misfoled protein_Yos9p_Hrd3p_Hrd1p_Usa1p_Der1p
   KLMA_20731_OG_M1_misf_G4 => KLMA_20731_OG_M1_misf_G5  (endoplasmic reticulum)

4629. KLMA_20731_degradation_misfolding_c
   KLMA 20731 misfolding => KLMA 20731 subunit  (cytoplasm)

4630. r_KLMA_20731_subunit_degradation
   227 ATP + 227 H2O + KLMA 20731 subunit => 227 H+ + 227 ADP + 227 phosphate + 20 L-glycine + 11 L-serine + 7 L-glutamate + 6 L-glutamine + 8 L-aspartate + 20 L-alanine + 9 L-asparagine + 5 L-arginine + 9 L-threonine + 5 L-cysteine + 9 L-methionine + 12 L-leucine + 10 L-valine + 7 L-isoleucine + 11 L-lysine + 10 L-proline + L-histidine + 9 L-phenylalanine + 7 L-tyrosine  (cytoplasm)

4631. KLMA 20731 OG M1 cycle accumulation
   KLMA_20731_OG_M1_misf => KLMA_20731_OG_M1_misf2  (endoplasmic reticulum)

4632. KLMA 20731 OG M1 GLOG Golgi O linked manosylation I sec Kre2p ktr1p ktr3p complex
   3 GDP-alpha-D-mannose[Golgi] + KLMA 20731 OG M1[Golgi] => 3 GDP[Golgi] + KLMA 20731 OG M1 GOG G1[Golgi]  (Golgi)

4633. KLMA 20731 OG M1 GLOG Golgi O linked manosylation II sec Mnn1p complex
   2 GDP-alpha-D-mannose[Golgi] + KLMA 20731 OG M1 GOG G1[Golgi] => 2 GDP[Golgi] + KLMA 20731 OG M1 GOG G2[Golgi]  (Golgi)

4634. KLMA_20731_OG_M1_GOG_G2 Mature
   KLMA 20731 OG M1 GOG G2[Golgi] => KLMA 20731 OG M1 GOG G2 mature[Golgi]  (Golgi)

4635. KLMA 20751 M9 ERAD2B
   KLMA_20751_M9_misf => KLMA_20751_M9_misf_G1  (endoplasmic reticulum)

4636. KLMA 20751 M9 GPImisfoldII
   KLMA_20751_M9_misf_G3 => KLMA_20751_M9_misf_G4  (endoplasmic reticulum)

4637. KLMA_20751_M9_Survaliancecplx formation of misfoled protein_Yos9p_Hrd3p_Hrd1p_Usa1p_Der1p
   KLMA_20751_M9_misf_G4 => KLMA_20751_M9_misf_G5  (endoplasmic reticulum)

4638. KLMA_20751_degradation_misfolding_c
   KLMA 20751 misfolding => KLMA 20751 subunit  (cytoplasm)

4639. r_KLMA_20751_subunit_degradation
   672 ATP + 672 H2O + KLMA 20751 subunit => 672 H+ + 672 ADP + 672 phosphate + 33 L-glycine + 40 L-serine + 32 L-glutamate + 22 L-glutamine + 25 L-aspartate + 17 L-alanine + 35 L-asparagine + 25 L-arginine + 29 L-threonine + 7 L-cysteine + 8 L-tryptophan + 14 L-methionine + 46 L-leucine + 38 L-valine + 21 L-isoleucine + 33 L-lysine + 29 L-proline + 18 L-histidine + 28 L-phenylalanine + 18 L-tyrosine  (cytoplasm)

4640. KLMA 20751 M9 cycle accumulation
   KLMA_20751_M9_misf => KLMA_20751_M9_misf2  (endoplasmic reticulum)

4641. KLMA 20751 M8 GLNG Golgi N linked glycosylation I sec Och1p complex
   6 GDP-alpha-D-mannose[Golgi] + KLMA 20751 M8[Golgi] => 6 GDP[Golgi] + KLMA 20751 M8 GNG G1[Golgi]  (Golgi)

4642. KLMA 20751 M8 GLNG Golgi N linked glycosylation II sec MPOLI complex
   6 GDP-alpha-D-mannose[Golgi] + KLMA 20751 M8 GNG G1[Golgi] => 6 GDP[Golgi] + KLMA 20751 M8 GNG G2[Golgi]  (Golgi)

4643. KLMA 20751 M8 GLNG Golgi N linked glycosylation III sec MPoLII complex
   46.8 GDP-alpha-D-mannose[Golgi] + KLMA 20751 M8 GNG G2[Golgi] => 46.8 GDP[Golgi] + KLMA 20751 M8 GNG G3[Golgi]  (Golgi)

4644. KLMA 20751 M8 GLNG Golgi N linked glycosylation II sec Mnn1p Mnn2p Mnn5p complex
   6 GDP-alpha-D-mannose[Golgi] + KLMA 20751 M8 GNG G3[Golgi] => 6 GDP[Golgi] + KLMA 20751 M8 GNG G4[Golgi]  (Golgi)

4645. KLMA_20751_M8_GNG_G4 Mature
   KLMA 20751 M8 GNG G4[Golgi] => KLMA 20751 M8 GNG G4 mature[Golgi]  (Golgi)

4646. KLMA 20766 M9 ERAD2B
   KLMA_20766_M9_misf => KLMA_20766_M9_misf_G1  (endoplasmic reticulum)

4647. KLMA 20766 M9 GPImisfoldII
   KLMA_20766_M9_misf_G3 => KLMA_20766_M9_misf_G4  (endoplasmic reticulum)

4648. KLMA_20766_M9_Survaliancecplx formation of misfoled protein_Yos9p_Hrd3p_Hrd1p_Usa1p_Der1p
   KLMA_20766_M9_misf_G4 => KLMA_20766_M9_misf_G5  (endoplasmic reticulum)

4649. KLMA_20766_degradation_misfolding_c
   KLMA 20766 misfolding => KLMA 20766 subunit  (cytoplasm)

4650. r_KLMA_20766_subunit_degradation
   613 ATP + 613 H2O + KLMA 20766 subunit => 613 H+ + 613 ADP + 613 phosphate + 51 L-glycine + 29 L-serine + 16 L-glutamate + 7 L-glutamine + 17 L-aspartate + 49 L-alanine + 15 L-asparagine + 13 L-arginine + 32 L-threonine + 12 L-cysteine + 19 L-tryptophan + 14 L-methionine + 47 L-leucine + 32 L-valine + 34 L-isoleucine + 16 L-lysine + 22 L-proline + 11 L-histidine + 23 L-phenylalanine + 14 L-tyrosine  (cytoplasm)

4651. KLMA 20766 M9 cycle accumulation
   KLMA_20766_M9_misf => KLMA_20766_M9_misf2  (endoplasmic reticulum)

4652. KLMA 20766 M8 GLNG Golgi N linked glycosylation I sec Och1p complex
   3 GDP-alpha-D-mannose[Golgi] + KLMA 20766 M8[Golgi] => 3 GDP[Golgi] + KLMA 20766 M8 GNG G1[Golgi]  (Golgi)

4653. KLMA 20766 M8 GLNG Golgi N linked glycosylation II sec MPOLI complex
   3 GDP-alpha-D-mannose[Golgi] + KLMA 20766 M8 GNG G1[Golgi] => 3 GDP[Golgi] + KLMA 20766 M8 GNG G2[Golgi]  (Golgi)

4654. KLMA 20766 M8 GLNG Golgi N linked glycosylation III sec MPoLII complex
   23.4 GDP-alpha-D-mannose[Golgi] + KLMA 20766 M8 GNG G2[Golgi] => 23.4 GDP[Golgi] + KLMA 20766 M8 GNG G3[Golgi]  (Golgi)

4655. KLMA 20766 M8 GLNG Golgi N linked glycosylation II sec Mnn1p Mnn2p Mnn5p complex
   3 GDP-alpha-D-mannose[Golgi] + KLMA 20766 M8 GNG G3[Golgi] => 3 GDP[Golgi] + KLMA 20766 M8 GNG G4[Golgi]  (Golgi)

4656. KLMA_20766_M8_GNG_G4 Mature
   KLMA 20766 M8 GNG G4[Golgi] => KLMA 20766 M8 GNG G4 mature[Golgi]  (Golgi)

4657. KLMA_20774 folding into p
   KLMA 20774 peptide => KLMA 20774 folding  (peroxisome)

4658. KLMA_20774 Misfolding
   KLMA 20774 folding => KLMA 20774 misfolding  (peroxisome)

4659. KLMA_20774 Misfolding
   KLMA 20774 misfolding => KLMA 20774 subunit  (peroxisome)

4660. KLMA 20779 OG M1 M9 ERAD2B
   KLMA_20779_OG_M1_M9_misf => KLMA_20779_OG_M1_M9_misf_G1  (endoplasmic reticulum)

4661. KLMA 20779 OG M1 M9 GPImisfoldII
   KLMA_20779_OG_M1_M9_misf_G3 => KLMA_20779_OG_M1_M9_misf_G4  (endoplasmic reticulum)

4662. KLMA_20779_OG_M1_M9_Survaliancecplx formation of misfoled protein_Yos9p_Hrd3p_Hrd1p_Usa1p_Der1p
   KLMA_20779_OG_M1_M9_misf_G4 => KLMA_20779_OG_M1_M9_misf_G5  (endoplasmic reticulum)

4663. KLMA_20779_degradation_misfolding_c
   KLMA 20779 misfolding => KLMA 20779 subunit  (cytoplasm)

4664. r_KLMA_20779_subunit_degradation
   266 ATP + 266 H2O + KLMA 20779 subunit => 266 H+ + 266 ADP + 266 phosphate + 9 L-glycine + 16 L-serine + 13 L-glutamate + 11 L-glutamine + 14 L-aspartate + 9 L-alanine + 7 L-asparagine + 11 L-arginine + 14 L-threonine + 2 L-cysteine + 3 L-tryptophan + 4 L-methionine + 25 L-leucine + 10 L-valine + 9 L-isoleucine + 16 L-lysine + 14 L-proline + 4 L-histidine + 9 L-phenylalanine + 6 L-tyrosine  (cytoplasm)

4665. KLMA 20779 OG M1 M9 cycle accumulation
   KLMA_20779_OG_M1_M9_misf => KLMA_20779_OG_M1_M9_misf2  (endoplasmic reticulum)

4666. KLMA 20779 OG M1 M8 GLNG Golgi N linked glycosylation I sec Och1p complex
   2 GDP-alpha-D-mannose[Golgi] + KLMA 20779 OG M1 M8[Golgi] => 2 GDP[Golgi] + KLMA 20779 OG M1 M8 GNG G1[Golgi]  (Golgi)

4667. KLMA 20779 OG M1 M8 GLNG Golgi N linked glycosylation II sec MPOLI complex
   2 GDP-alpha-D-mannose[Golgi] + KLMA 20779 OG M1 M8 GNG G1[Golgi] => 2 GDP[Golgi] + KLMA 20779 OG M1 M8 GNG G2[Golgi]  (Golgi)

4668. KLMA 20779 OG M1 M8 GLNG Golgi N linked glycosylation III sec MPoLII complex
   15.6 GDP-alpha-D-mannose[Golgi] + KLMA 20779 OG M1 M8 GNG G2[Golgi] => 15.6 GDP[Golgi] + KLMA 20779 OG M1 M8 GNG G3[Golgi]  (Golgi)

4669. KLMA 20779 OG M1 M8 GLNG Golgi N linked glycosylation II sec Mnn1p Mnn2p Mnn5p complex
   2 GDP-alpha-D-mannose[Golgi] + KLMA 20779 OG M1 M8 GNG G3[Golgi] => 2 GDP[Golgi] + KLMA 20779 OG M1 M8 GNG G4[Golgi]  (Golgi)

4670. KLMA 20779 OG M1 M8 GNG G4 GLOG Golgi O linked manosylation I sec Kre2p ktr1p ktr3p complex
   6 GDP-alpha-D-mannose[Golgi] + KLMA 20779 OG M1 M8 GNG G4[Golgi] => 6 GDP[Golgi] + KLMA 20779 OG M1 M8 GNG G4 GOG G1[Golgi]  (Golgi)

4671. KLMA 20779 OG M1 M8 GNG G4 GLOG Golgi O linked manosylation II sec Mnn1p complex
   4 GDP-alpha-D-mannose[Golgi] + KLMA 20779 OG M1 M8 GNG G4 GOG G1[Golgi] => 4 GDP[Golgi] + KLMA 20779 OG M1 M8 GNG G4 GOG G2[Golgi]  (Golgi)

4672. KLMA_20779_OG_M1_M8_GNG_G4_GOG_G2 Mature
   KLMA 20779 OG M1 M8 GNG G4 GOG G2[Golgi] => KLMA 20779 OG M1 M8 GNG G4 GOG G2 mature[Golgi]  (Golgi)

4673. KLMA_20795_ERAD2B
   KLMA_20795_misf => KLMA_20795_misf_G1  (endoplasmic reticulum)

4674. KLMA_20795_ER no real function3
   KLMA_20795_misf_G1 => KLMA_20795_misf_G2  (endoplasmic reticulum)

4675. KLMA_20795_ER no real function4
   KLMA_20795_misf_G2 => KLMA_20795_misf_G3  (endoplasmic reticulum)

4676. KLMA 20795 GPImisfoldII
   KLMA_20795_misf_G3 => KLMA_20795_misf_G4  (endoplasmic reticulum)

4677. KLMA_20795_Survaliancecplx formation of misfoled protein_Yos9p_Hrd3p_Hrd1p_Usa1p_Der1p
   KLMA_20795_misf_G4 => KLMA_20795_misf_G5  (endoplasmic reticulum)

4678. KLMA 20795 ERAD sec Dsk2p Rad23p Uba1p complex
   KLMA 20795 misf G6 => KLMA 20795 misfolding  (cytoplasm)

4679. KLMA_20795_degradation_misfolding_c
   KLMA 20795 misfolding => KLMA 20795 subunit  (cytoplasm)

4680. r_KLMA_20795_subunit_degradation
   360 ATP + 360 H2O + KLMA 20795 subunit => 360 H+ + 360 ADP + 360 phosphate + 28 L-glycine + 19 L-serine + 11 L-glutamate + 12 L-glutamine + 9 L-aspartate + 17 L-alanine + 7 L-asparagine + 11 L-arginine + 15 L-threonine + 3 L-cysteine + 4 L-tryptophan + 9 L-methionine + 24 L-leucine + 29 L-valine + 18 L-isoleucine + 22 L-lysine + 13 L-proline + 3 L-histidine + 15 L-phenylalanine + 9 L-tyrosine  (cytoplasm)

4681. KLMA_20795_cycle_accumulation
   KLMA_20795_misf => KLMA_20795_misf2  (endoplasmic reticulum)

4682. KLMA_20795 Mature
   KLMA_20795[Golgi] => KLMA 20795 mature[Golgi]  (Golgi)

4683. KLMA 20798 M9 ERAD2B
   KLMA_20798_M9_misf => KLMA_20798_M9_misf_G1  (endoplasmic reticulum)

4684. KLMA 20798 M9 GPImisfoldII
   KLMA_20798_M9_misf_G3 => KLMA_20798_M9_misf_G4  (endoplasmic reticulum)

4685. KLMA_20798_M9_Survaliancecplx formation of misfoled protein_Yos9p_Hrd3p_Hrd1p_Usa1p_Der1p
   KLMA_20798_M9_misf_G4 => KLMA_20798_M9_misf_G5  (endoplasmic reticulum)

4686. KLMA_20798_degradation_misfolding_c
   KLMA 20798 misfolding => KLMA 20798 subunit  (cytoplasm)

4687. r_KLMA_20798_subunit_degradation
   286 ATP + 286 H2O + KLMA 20798 subunit => 286 H+ + 286 ADP + 286 phosphate + 9 L-glycine + 11 L-serine + 14 L-glutamate + 6 L-glutamine + 15 L-aspartate + 23 L-alanine + 5 L-asparagine + 14 L-arginine + 13 L-threonine + 3 L-cysteine + L-tryptophan + 5 L-methionine + 11 L-leucine + 16 L-valine + 16 L-isoleucine + 15 L-lysine + 14 L-proline + 2 L-histidine + 17 L-phenylalanine + 11 L-tyrosine  (cytoplasm)

4688. KLMA 20798 M9 cycle accumulation
   KLMA_20798_M9_misf => KLMA_20798_M9_misf2  (endoplasmic reticulum)

4689. KLMA 20798 M8 GLNG Golgi N linked glycosylation I sec Och1p complex
   GDP-alpha-D-mannose[Golgi] + KLMA 20798 M8[Golgi] => GDP[Golgi] + KLMA 20798 M8 GNG G1[Golgi]  (Golgi)

4690. KLMA 20798 M8 GLNG Golgi N linked glycosylation II sec MPOLI complex
   GDP-alpha-D-mannose[Golgi] + KLMA 20798 M8 GNG G1[Golgi] => GDP[Golgi] + KLMA 20798 M8 GNG G2[Golgi]  (Golgi)

4691. KLMA 20798 M8 GLNG Golgi N linked glycosylation III sec MPoLII complex
   7.8 GDP-alpha-D-mannose[Golgi] + KLMA 20798 M8 GNG G2[Golgi] => 7.8 GDP[Golgi] + KLMA 20798 M8 GNG G3[Golgi]  (Golgi)

4692. KLMA 20798 M8 GLNG Golgi N linked glycosylation II sec Mnn1p Mnn2p Mnn5p complex
   GDP-alpha-D-mannose[Golgi] + KLMA 20798 M8 GNG G3[Golgi] => GDP[Golgi] + KLMA 20798 M8 GNG G4[Golgi]  (Golgi)

4693. KLMA_20798_M8_GNG_G4 Mature
   KLMA 20798 M8 GNG G4[Golgi] => KLMA 20798 M8 GNG G4 mature[Golgi]  (Golgi)

4694. KLMA_20808 folding into m
   KLMA 20808 peptide => KLMA 20808 folding  (mitochondrion)

4695. KLMA_20808 Misfolding
   KLMA 20808 folding => KLMA 20808 misfolding  (mitochondrion)

4696. KLMA_20808 Misfolding
   KLMA 20808 misfolding => KLMA 20808 subunit  (mitochondrion)

4697. KLMA 20811 M9 ERAD2B
   KLMA_20811_M9_misf => KLMA_20811_M9_misf_G1  (endoplasmic reticulum)

4698. KLMA 20811 M9 GPImisfoldII
   KLMA_20811_M9_misf_G3 => KLMA_20811_M9_misf_G4  (endoplasmic reticulum)

4699. KLMA_20811_M9_Survaliancecplx formation of misfoled protein_Yos9p_Hrd3p_Hrd1p_Usa1p_Der1p
   KLMA_20811_M9_misf_G4 => KLMA_20811_M9_misf_G5  (endoplasmic reticulum)

4700. KLMA_20811_degradation_misfolding_c
   KLMA 20811 misfolding => KLMA 20811 subunit  (cytoplasm)